One subsystem of Path2Models BMID000000142022, a genome-scale metabolic model of Methylacidiphilum infernorum (isolate V4): 13 reactions and 12 genes.
The model assigns no subsystems; reactions are grouped by the KEGG pathway of their KEGG reaction, so a group may be only a fragment of its pathway. Arrows are two-way because the pipeline did not curate directions.

reaction | equation | compartment | EC | gene rule | PMID
alpha-D-Glucose 1-phosphate 1,6-phosphomutase | alpha-D-glucose 6-phosphate(2-) ⇌ alpha-D-glucose 1-phosphate(2-) | intracellular | 5.4.2.10, 5.4.2.2, 5.4.2.5, 5.4.2.6, 5.4.2.8 | Minf_2127 or MetaCyc_GJEI_2170_MONOMER | -
UDP-glucose:alpha-D-galactose-1-phosphate uridylyltransferase | alpha-D-galactose 1-phosphate(2-) + UDP-D-glucose(2-) ⇌ alpha-D-glucose 1-phosphate(2-) + UDP-alpha-D-galactose | intracellular | 2.7.7.12 | Minf_1939 or MetaCyc_GJEI_1977_MONOMER | -
UDP-glucose 4-epimerase | UDP-D-glucose(2-) ⇌ UDP-alpha-D-galactose | intracellular | 5.1.3.2 | Minf_1868 or MetaCyc_GJEI_511_MONOMER or MetaCyc_GJEI_1906_MONOMER | -
UTP:alpha-D-galactose-1-phosphate uridylyltransferase | H(+) + diphosphate(3-) + UDP-alpha-D-galactose ⇌ H(+) + UTP (3-) + alpha-D-galactose 1-phosphate(2-) | intracellular | 2.7.7.10 | Minf_1939 or MetaCyc_GJEI_1977_MONOMER | -
UTP:D-Tagatose 6-phosphate 1-phosphotransferase | 2 H(+) + D-tagatose 1,6-bisphosphate + UDP ⇌ UTP (3-) + D-tagatofuranose 6-phosphate(2-) | intracellular | 2.7.1.11 | Minf_2122 | -
ATP:D-tagatose-6-phosphate 1-phosphotransferase | H(+) + D-tagatose 1,6-bisphosphate + ADP ⇌ ATP + D-tagatofuranose 6-phosphate(2-) | intracellular | 2.7.1.11, 2.7.1.144, 2.7.1.145, 2.7.1.56 | Minf_2122 | -
CTP:D-Tagatose 6-phosphate 1-phosphotransferase | 2 H(+) + D-tagatose 1,6-bisphosphate + CDP ⇌ CTP(3-) + D-tagatofuranose 6-phosphate(2-) | intracellular | 2.7.1.11 | Minf_2122 | -
ITP:D-Tagatose 6-phosphate 1-phosphotransferase | 2 H(+) + D-tagatose 1,6-bisphosphate + IDP ⇌ ITP(3-) + D-tagatofuranose 6-phosphate(2-) | intracellular | 2.7.1.11 | Minf_2122 | -
ATP:alpha-D-glucose 6-phosphotransferase | H(+) + alpha-D-glucose 6-phosphate(2-) + ADP ⇌ ATP + alpha-D-glucose | intracellular | 2.7.1.1, 2.7.1.2 | Minf_2003 | -
alpha-D-Glucose 6-phosphate phosphohydrolase | H2O + alpha-D-glucose 6-phosphate(2-) ⇌ phosphate + alpha-D-glucose | intracellular | 3.1.3.9 | Minf_2003 | -
Lactose 6-phosphate 6-phosphogalactohydrolase | H2O + lactose 6-phosphate ⇌ beta-D-glucose + D-galactose 6-phosphate | intracellular | 3.2.1.85 | Minf_0949 | -
D-tagatose 1,6-bisphosphate D-glyceraldehyde-3-phosphate-lyase (glycerone-phosphate-forming) | D-tagatose 1,6-bisphosphate ⇌ D-glyceraldehyde 3-phosphate + glycerone phosphate | intracellular | 4.1.2.40 | MetaCyc_GJEI_294_MONOMER | -
N-acetyl-D-galactosamine 6-phosphate amidohydrolase | H2O + N-acetyl-D-galactosamine 6-phosphate ⇌ acetate + D-galactosamine 6-phosphate | intracellular | 3.5.1.25 | MetaCyc_GJEI_729_MONOMER | -

Genes: Minf_2127, MetaCyc_GJEI_2170_MONOMER, Minf_2003, Minf_2122, Minf_0949, Minf_1868, MetaCyc_GJEI_511_MONOMER, MetaCyc_GJEI_1906_MONOMER, Minf_1939, MetaCyc_GJEI_1977_MONOMER, MetaCyc_GJEI_294_MONOMER, MetaCyc_GJEI_729_MONOMER

Subsystem: Galactose metabolism